Organism: Bos taurus
Category: Metabolic
Propagated by homology from PW042967

## Summary
A triglyceride (TG, triacylglycerol, TAG, or triacylglyceride) is an ester derived from glycerol and three fatty acids. Triglycerides are the main constituents of body fat in humans and other animals, as well as vegetable fat. They are also present in the blood to enable the bidirectional transference of adipose fat and blood glucose from the liver, and are a major component of human skin oils. (Wikipedia) De novo biosynthesis of triglycerides is also known as the phosphatidic acid pathway, and it is mainly associated with the liver and adipose tissue. All membrane-localized enzymes are coloured dark green in the image. First, dihydroxyacetone phosphate (or glycerone phosphate) from glycolysis is used by the cytosolic enzyme glycerol-3-phosphate dehydrogenase [NAD(+)] to synthesize sn-glycerol 3-phosphate. Second, the mitochondrial outer membrane enzyme glycerol-3-phosphate acyltransferase esterifies an acyl-group to the sn-1 position of sn-glycerol 3-phosphate to form 1-acyl-sn-glycerol 3-phosphate (lysophosphatidic acid or LPA). The next three steps are localized to the endoplasmic reticulum membrane. The enzyme 1-acyl-sn-glycerol-3-phosphate acyltransferase converts LPA into phosphatidic acid (1,2-diacyl-sn-glycerol 3-phosphate) by esterifying an acyl-group to the sn-2 position of the glycerol backbone. Next, magnesium-dependent phosphatidate phosphatase catalyzes the conversion of phosphatidic acid into diacylglycerol. Last, the enzyme diacylglycerol O-acyltransferase synthesizes triacylglycerol from diacylglycerol and a fatty acyl-CoA.

## Proteins
Glycerol-3-phosphate dehydrogenase [NAD(+)], cytoplasmic (GPD1, Q5EA88)

## Metabolites
Anteisoheneicosanoyl-CoA; Coenzyme A; DG(i-22:0/a-21:0/0:0); Dihydroxyacetone phosphate; Glycerol 3-phosphate; Hydrogen Ion; Isodocosanoyl-CoA; Isotetradecanoyl-CoA; LysoPA(i-22:0/0:0); NAD; NADH; PA(i-22:0/a-21:0); Phosphate; TG(i-22:0/a-21:0/i-14:0); Water

## Reactions among these elements
1. Dihydroxyacetone phosphate + NADH => Glycerol 3-phosphate + NAD; catalyst: Glycerol-3-phosphate dehydrogenase [NAD(+)], cytoplasmic (GPD1)
2. Isodocosanoyl-CoA + Glycerol 3-phosphate => Coenzyme A + LysoPA(i-22:0/0:0); catalyst: Glycerol-3-phosphate acyltransferase (GNPAT)
3. LysoPA(i-22:0/0:0) + Anteisoheneicosanoyl-CoA => Coenzyme A + PA(i-22:0/a-21:0); catalyst: 1-Acyl-sn-glycerol-3-phosphate acyltransferase
4. PA(i-22:0/a-21:0) + Water => DG(i-22:0/a-21:0/0:0) + Phosphate; catalyst: Phosphatidate phosphatase
5. DG(i-22:0/a-21:0/0:0) + Isotetradecanoyl-CoA => TG(i-22:0/a-21:0/i-14:0) + Coenzyme A; catalyst: Diacylglycerol O-acyltransferase

Pathway: De Novo Triacylglycerol Biosynthesis TG(i-22:0/a-21:0/i-14:0) (PW167057)